Lactobacillus rhamnosus PEL6 (Tjmoutinho/Lactobacillus): Ubiquinone and other terpenoid-quinone biosynthesis
Organism: Lacticaseibacillus rhamnosus
7 reactions and 6 genes.
The model file names no subsystems; reactions are grouped by the subsystem or pathway that their identifiers have in BiGG, VMH, KEGG or MetaCyc, so a group may be only a fragment of its pathway.

- 2-Oxoglutarate + L-Tyrosine <=> L-Glutamate + p-hydroxyphenylpyruvate in the cytosol. L-Tyrosine:2-oxoglutarate aminotransferase (EC 2.6.1.1, 2.6.1.5, 2.6.1.57), encoded by (1457396_._3_._peg_._192 or 1457396_._3_._peg_._2517) or (1457396_._3_._peg_._2721 or 1457396_._3_._peg_._2855) or (1457396_._3_._peg_._134 or 1457396_._3_._peg_._145).
- S-Adenosyl-L-methionine + 2-Octaprenyl-6-methoxy-1,4-benzoquinone => S-Adenosyl-homocysteine + H+ + 2-Octaprenyl-3-methyl-6-methoxy-1,4-benzoquinone in the cytosol. rxn03397_c (EC 2.1.1.201), no gene assigned.
- NADPH + O2 + H+ + 2-Octaprenyl-3-methyl-6-methoxy-1,4-benzoquinone => H2O + NADP + 2-Octaprenyl-3-methyl-5-hydroxy-6-methoxy-1,4-benzoquinone in the cytosol. 2-Octaprenyl-3-methyl-6-methoxy-1,4-benzoquinone ,NADPH2:oxygen oxidoreductase (EC 1.14.13.-), no gene assigned.
- S-Adenosyl-L-methionine + 2-Octaprenyl-3-methyl-5-hydroxy-6-methoxy-1,4-benzoquinone => S-Adenosyl-homocysteine + H+ + Ubiquinone-8 in the cytosol. 3-demethylubiquinone-9 3-o-methyltransferase (EC 2.1.1.64), no gene assigned.
- 4-Hydroxybenzoate + Farnesylfarnesylgeraniol => PPi + H+ + 3-Octaprenyl-4-hydroxybenzoate in the cytosol. all-trans-octaprenyl-diphosphate:4-hydroxybenzoate 3-octaprenyltransferase (EC 2.5.1.-, 2.5.1.39), no gene assigned.
- H+ + 3-Octaprenyl-4-hydroxybenzoate => CO2 + 2-Octaprenylphenol in the cytosol. 3-octaprenyl-4-hydroxybenzoate carboxy-lyase (EC 4.1.1.-), no gene assigned.
- S-Adenosyl-L-methionine + 2-Octaprenyl-6-hydroxyphenol => S-Adenosyl-homocysteine + H+ + 2-Octaprenyl-6-methoxyphenol in the cytosol. S-adenosyl-L-methionine:3-(all-trans-octaprenyl)benzene-1,2-diol 2-O-methyltransferase (EC 2.1.1.222), no gene assigned.

Genes: 1457396_._3_._peg_._192, 1457396_._3_._peg_._2517, 1457396_._3_._peg_._2721, 1457396_._3_._peg_._2855, 1457396_._3_._peg_._134, 1457396_._3_._peg_._145